Pseudomonas_E_yamanorum_MAG_01_testmultiplegenomes (TheMEMOLab/SalmonMicrobialGenomeAtlas_SMGA): Inositol phosphate metabolism
Organism: an organism or community that the file does not name
3 reactions and 3 genes.
The model file names no subsystems; reactions are grouped by the subsystem or pathway that their identifiers have in BiGG, VMH, KEGG or MetaCyc, so a group may be only a fragment of its pathway.

1. 2 4 63 5 Pentahydroxycyclohexanone hydro lyase (R_rxn02007), EC 4.2.1.44
   2-Inosose → H2O + D-2,3-Diketo 4-deoxy-epi-inositol  (cytosol)
   Genes: Pseudomonas_E_yamanorum_MAG_01__testmultiplegenomes.RAST.CDS.2044

2. 5 Deoxy glucuranate isomerase (R_rxn12146), EC 5.3.1.-
   5dgclur ⇌ 2-Deoxy-5-keto-D-gluconic acid  (cytosol)
   Genes: Pseudomonas_E_yamanorum_MAG_01__testmultiplegenomes.RAST.CDS.2043

3. ATP 5 dehydro 2 deoxy D gluconate 6 phosphotransferase (R_rxn03023), EC 2.7.1.92
   ATP + 2-Deoxy-5-keto-D-gluconic acid → H+ + ADP + 2-Deoxy-5-keto-D-gluconic acid 6-phosphate  (cytosol)
   Genes: Pseudomonas_E_yamanorum_MAG_01__testmultiplegenomes.RAST.CDS.2045